Pathway: Metabolic pathways - Cronobacter condimenti (part 6 of 9)
KEGG pathway ccon01100
Organism: Cronobacter condimenti (Prokaryotes > Bacteria > Enterobacteria > Cronobacter)
Derived from the reference map by orthology, which does not show that the pathway is active here.

GDP-DDmanHep biosynthesis, sedoheptulose-7P => GDP-DDmanHep (module M01028, partly present)
3) D-glycero-alpha-D-manno-Heptose 1,7-bisphosphate <=> D-glycero-alpha-D-manno-Heptose 1-phosphate. D-glycero-alpha-D-manno-Heptose 1,7-bisphosphate + H2O <=> D-glycero-alpha-D-manno-Heptose 1-phosphate + Orthophosphate (R09771, EC 3.1.3.83). Catalysed by D-glycero-D-manno-heptose 1,7-bisphosphate phosphatase: AFK62_04175.
4) D-glycero-alpha-D-manno-Heptose 1-phosphate <=> GDP-D-glycero-alpha-D-manno-heptose. Reaction R09772. No gene is listed for this step.

Zeaxanthin biosynthesis, lycopene => beta-carotene => zeaxanthin (module M01045, partly present)
1) Lycopene <=> gamma-Carotene (R05341, EC 5.5.1.19). Catalysed by lycopene beta-cyclase: AFK62_16825.
2) gamma-Carotene <=> beta-Carotene (R03824, EC 5.5.1.19). Catalysed by lycopene beta-cyclase: AFK62_16825.
3) beta-Carotene => beta-Cryptoxanthin. Reaction R07558. No gene is listed for this step.
4) beta-Cryptoxanthin => Zeaxanthin. Reaction R07559. No gene is listed for this step.

Further reactions
3-Hydroxypropionyl-CoA <=> Propenoyl-CoA. 3-Hydroxypropionyl-CoA <=> Propenoyl-CoA + H2O (R03045, EC 4.2.1.17). Catalysed by 3-hydroxyacyl-CoA dehydrogenase / enoyl-CoA hydratase / 3-hydroxybutyryl-CoA epimerase: fadJ; 3-hydroxyacyl-CoA dehydrogenase / enoyl-CoA hydratase / 3-hydroxybutyryl-CoA epimerase / enoyl-CoA isomerase: fadB.
Propenoyl-CoA <=> Propanoyl-CoA. Propanoyl-CoA + NADP+ <=> Propenoyl-CoA + NADPH + H+ (R00919, EC 1.3.1.-). Catalysed by acrylyl-CoA reductase (NADPH): AFK62_01920.
2-Hydroxymuconate <=> gamma-Oxalocrotonate (R03966, EC 5.3.2.6). Catalysed by 4-oxalocrotonate tautomerase: AFK62_09485.
Acetaldehyde <=> Acetyl-CoA. Acetaldehyde + CoA + NAD+ <=> Acetyl-CoA + NADH + H+ (R00228, EC 1.2.1.10). Catalysed by acetaldehyde dehydrogenase / alcohol dehydrogenase: AFK62_10755.
2-Hydroxy-5-methyl-cis,cis-muconate <=> 2-Oxo-5-methyl-cis-muconate (R05389, EC 5.3.2.6). Catalysed by 4-oxalocrotonate tautomerase: AFK62_09485.
3-Oxo-OPC8-CoA <=> OPC6-CoA. OPC6-CoA + Acetyl-CoA <=> CoA + 3-Oxo-OPC8-CoA (R07891, EC 2.3.1.16). Catalysed by acetyl-CoA acyltransferase: fadA, fadI.
3-Oxo-OPC6-CoA <=> OPC4-CoA. OPC4-CoA + Acetyl-CoA <=> CoA + 3-Oxo-OPC6-CoA (R07895, EC 2.3.1.16). Catalysed by acetyl-CoA acyltransferase: fadA, fadI.
3-Oxo-OPC4-CoA <=> (+)-7-Isojasmonic acid CoA. (+)-7-Isojasmonic acid CoA + Acetyl-CoA <=> CoA + 3-Oxo-OPC4-CoA (R07899, EC 2.3.1.16). Catalysed by acetyl-CoA acyltransferase: fadA, fadI.
2-Oxoglutarate <=> L-Glutamate. L-Glutamate + NADP+ + H2O <=> 2-Oxoglutarate + Ammonia + NADPH + H+ (R00248, EC 1.4.1.13). Catalysed by glutamate synthase (NADPH) large chain: gltB (AFK62_02065); glutamate synthase (NADPH) small chain: AFK62_02060.
trans-Anhydromevalonate 5-phosphate <=> Isopentenyl phosphate. trans-Anhydromevalonate 5-phosphate <=> Isopentenyl phosphate + CO2 (R12895, EC 4.1.1.126). Catalysed by flavin prenyltransferase: AFK62_13555, AFK62_15610.
L-Lysine <=> D-Lysine (R00460, EC 5.1.1.10). Catalysed by amino-acid racemase: AFK62_16030.
2-Oxoadipate <=> (R)-2-Hydroxyglutarate. 2-Oxoadipate + Oxygen <=> (R)-2-Hydroxyglutarate + CO2 (R13011, EC 1.13.11.93). Catalysed by 2-oxoadipate dioxygenase/decarboxylase: AFK62_10100.
(R)-2-Hydroxyglutarate <=> 2-Oxoglutarate (R13036, EC 1.1.-.-). Catalysed by (R)-2-hydroxyglutarate dehydrogenase: AFK62_08570.
Hydroxypyruvate <=> D-Glycerate. D-Glycerate + NAD+ <=> Hydroxypyruvate + NADH + H+ (R01388, EC 1.1.1.81). Catalysed by glyoxylate/hydroxypyruvate/2-ketogluconate reductase: AFK62_19250; glyoxylate/hydroxypyruvate reductase: ghrA (AFK62_07445).
D-Glycerate <=> 2-Phospho-D-glycerate. D-Glycerate + ATP <=> 2-Phospho-D-glycerate + ADP (R08572, EC 2.7.1.165). Catalysed by glycerate 2-kinase: AFK62_05380.
2-Phosphoglycolate <=> Glycolate. 2-Phosphoglycolate + H2O <=> Glycolate + Orthophosphate (R01334, EC 3.1.3.18). Catalysed by phosphoglycolate phosphatase: AFK62_18500.
Hydroxypyruvate <=> D-Glycerate. D-Glycerate + NADP+ <=> Hydroxypyruvate + NADPH + H+ (R01392, EC 1.1.1.79, 1.1.1.81). Catalysed by glyoxylate/hydroxypyruvate/2-ketogluconate reductase: AFK62_19250; glyoxylate/hydroxypyruvate reductase: ghrA.
Uridine <=> alpha-D-Ribose 1-phosphate. Uridine + Orthophosphate <=> Uracil + alpha-D-Ribose 1-phosphate (R01876, EC 2.4.2.2, 2.4.2.3). Catalysed by uridine phosphorylase: AFK62_01490; purine/pyrimidine-nucleoside phosphorylase: AFK62_04895.
D-Xylulose <=> D-Xylulose 5-phosphate. ATP + D-Xylulose <=> ADP + D-Xylulose 5-phosphate (R01639, EC 2.7.1.17). Catalysed by xylulokinase: AFK62_19325.
5-Carboxy-2-pentenoyl-CoA <=> (3S)-3-Hydroxyadipyl-CoA. 5-Carboxy-2-pentenoyl-CoA + H2O <=> (3S)-3-Hydroxyadipyl-CoA (R06942, EC 4.2.1.17). Catalysed by 3-hydroxyacyl-CoA dehydrogenase / enoyl-CoA hydratase / 3-hydroxybutyryl-CoA epimerase: fadJ; 3-hydroxyacyl-CoA dehydrogenase / enoyl-CoA hydratase / 3-hydroxybutyryl-CoA epimerase / enoyl-CoA isomerase: fadB.
(3S)-3-Hydroxyadipyl-CoA <=> 3-Oxoadipyl-CoA. (3S)-3-Hydroxyadipyl-CoA + NAD+ <=> 3-Oxoadipyl-CoA + NADH + H+ (R06941, EC 1.1.1.35). Catalysed by 3-hydroxyacyl-CoA dehydrogenase / enoyl-CoA hydratase / 3-hydroxybutyryl-CoA epimerase: fadJ; 3-hydroxyacyl-CoA dehydrogenase / enoyl-CoA hydratase / 3-hydroxybutyryl-CoA epimerase / enoyl-CoA isomerase: fadB.
3-Oxoadipyl-CoA <=> Succinyl-CoA. Succinyl-CoA + Acetyl-CoA <=> CoA + 3-Oxoadipyl-CoA (R00829, EC 2.3.1.16). Catalysed by acetyl-CoA acyltransferase: fadA, fadI.
Coproporphyrin III <=> Fe-coproporphyrin III. Fe-coproporphyrin III + 2 H+ <=> Coproporphyrin III + Fe2+ (R11329, EC 4.99.1.9). Catalysed by protoporphyrin/coproporphyrin ferrochelatase: AFK62_05385.
L-Leucine <=> 4-Methyl-2-oxopentanoate. L-Leucine + 2-Oxoglutarate <=> 4-Methyl-2-oxopentanoate + L-Glutamate (R01090, EC 2.6.1.42). Catalysed by branched-chain amino acid aminotransferase: AFK62_01215.
Oxaloacetate <=> L-Aspartate. L-Aspartate + 2-Oxoglutarate <=> Oxaloacetate + L-Glutamate (R00355, EC 2.6.1.1). Catalysed by aspartate aminotransferase: AFK62_07110.
Pyruvate <=> L-Alanine. L-Alanine + 2-Oxoglutarate <=> Pyruvate + L-Glutamate (R00258, EC 2.6.1.2). Catalysed by alanine-synthesizing transaminase: AFK62_13435.
N-Acetyl-L-citrulline <=> L-Citrulline. N-Acetyl-L-citrulline + H2O <=> Acetate + L-Citrulline (R09107, EC 3.5.1.16). Catalysed by acetylornithine deacetylase: AFK62_01095.
Anthraniloyl-CoA <=> 2-Methylquinolin-4-ol. Anthraniloyl-CoA + 2 Malonyl-CoA <=> 2-Methylquinolin-4-ol + 3 CO2 + 3 CoA (R12049, EC 2.3.1.-). Catalysed by acyl carrier protein: AFK62_07825.
Indoleglycerol phosphate <=> Indole. Indoleglycerol phosphate <=> Indole + D-Glyceraldehyde 3-phosphate (R02340, EC 4.2.1.20). Catalysed by tryptophan synthase alpha chain: AFK62_10660; tryptophan synthase beta chain: AFK62_10655.
Acetate <=> Acetyl-CoA. ATP + Acetate + CoA <=> AMP + Diphosphate + Acetyl-CoA (R00235, EC 6.2.1.1). Catalysed by acetyl-CoA synthetase: AFK62_17730.
CO2 <=> Formate. CO2 + Hydrogen <=> Formate (R12754, EC 1.17.98.5). Catalysed by formate dehydrogenase (hydrogenase) / hydrogen-dependent carbon dioxide reductase: AFK62_08735, AFK62_08750, AFK62_08755.
5,10-Methylenetetrahydrofolate <=> 5-Methyltetrahydrofolate. 5-Methyltetrahydrofolate + NAD+ <=> 5,10-Methylenetetrahydrofolate + NADH + H+ (R07168, EC 1.5.1.54). Catalysed by methylenetetrahydrofolate reductase (NADH): metF (AFK62_01055).
Thiamin monophosphate <=> Thiamine. Thiamin monophosphate + H2O <=> Thiamine + Orthophosphate (R02135, EC 3.1.3.100). Catalysed by ribosome biogenesis GTPase / thiamine phosphate phosphatase: AFK62_17545.
5-Hydroxyisourate <=> 5-Hydroxy-2-oxo-4-ureido-2,5-dihydro-1H-imidazole-5-carboxylate. 5-Hydroxyisourate + H2O <=> 5-Hydroxy-2-oxo-4-ureido-2,5-dihydro-1H-imidazole-5-carboxylate (R06601, EC 3.5.2.17). Catalysed by 5-hydroxyisourate hydrolase: AFK62_19440.
L-Threonine <=> 2-Oxobutanoate. L-Threonine <=> 2-Oxobutanoate + Ammonia (R00996, EC 4.3.1.19). Catalysed by threonine dehydratase: AFK62_01225.
(Gal)1 (GlcNAc)2 (S)1 <=> (Gal)1 (GlcNAc)1 (S)1. G13074 + H2O <=> G01391 + N-Acetyl-D-glucosamine (R07809, EC 3.2.1.52). Catalysed by hexosaminidase: AFK62_05980.
(Gal)1 (GlcNAc)2 (S)2 <=> (Gal)1 (GlcNAc)1 (S)1. G13073 + H2O <=> G01391 + N-Acetyl-D-glucosamine 6-sulfate (R07810, EC 3.2.1.52). Catalysed by hexosaminidase: AFK62_05980.
7,8-Dihydroneopterin 3'-triphosphate <=> 6-Pyruvoyltetrahydropterin. 7,8-Dihydroneopterin 3'-triphosphate <=> 6-Pyruvoyltetrahydropterin + Triphosphate (R04286, EC 4.2.3.12). Catalysed by 6-pyruvoyltetrahydropterin/6-carboxytetrahydropterin synthase: AFK62_15720.
Ammonia <=> L-Glutamine. ATP + L-Glutamate + Ammonia <=> ADP + Orthophosphate + L-Glutamine (R00253, EC 6.3.1.2). Catalysed by glutamine synthetase: glnA (AFK62_19850).
(2R)-3-Sulfolactate <=> 3-Sulfopyruvate. (2R)-3-Sulfolactate + NAD+ <=> 3-Sulfopyruvate + NADH + H+ (R07136, EC 1.1.1.37). Catalysed by malate dehydrogenase: AFK62_02010.
L-Aspartate 4-semialdehyde <=> L-2,4-Diaminobutanoate. L-Glutamate + L-Aspartate 4-semialdehyde <=> 2-Oxoglutarate + L-2,4-Diaminobutanoate (R06977, EC 2.6.1.76). Catalysed by diaminobutyrate-2-oxoglutarate transaminase: AFK62_00210.
3-Oxopropanoate <=> Acetyl-CoA. 3-Oxopropanoate + CoA + NAD+ <=> Acetyl-CoA + CO2 + NADH + H+ (R00705, EC 1.2.1.18, 1.2.1.27). Catalysed by malonate-semialdehyde dehydrogenase (acetylating) / methylmalonate-semialdehyde dehydrogenase: AFK62_04540.
3-Oxopropanoate <=> Acetyl-CoA. 3-Oxopropanoate + CoA + NADP+ <=> Acetyl-CoA + CO2 + NADPH + H+ (R00706, EC 1.2.1.18). Catalysed by malonate-semialdehyde dehydrogenase (acetylating) / methylmalonate-semialdehyde dehydrogenase: AFK62_04540.
O-Phospho-L-homoserine <=> L-Threonine. O-Phospho-L-homoserine + H2O <=> L-Threonine + Orthophosphate (R01466, EC 4.2.3.1). Catalysed by threonine synthase: AFK62_03285.
Reduced FMN <=> FMN. Reduced FMN + NAD+ <=> FMN + NADH + H+ (R05705, EC 1.5.1.41). Catalysed by NAD(P)H-flavin reductase: fre (AFK62_01550).
L-Ribulose 5-phosphate <=> D-Xylulose 5-phosphate (R05850, EC 5.1.3.4). Catalysed by L-ribulose-5-phosphate 4-epimerase: araD (AFK62_03530).
1-Dephospho-KDO2-lipid A <=> 1-PEtN-KDO2-lipid A. Phosphatidylethanolamine + 1-Dephospho-KDO2-lipid A <=> Diacylglycerol + 1-PEtN-KDO2-lipid A (R12202, EC 2.7.8.43). Catalysed by lipid A ethanolaminephosphotransferase: AFK62_08965.
L-Serine <=> Pyruvate. L-Serine <=> Pyruvate + Ammonia (R00220, EC 4.3.1.17, 4.3.1.19). Catalysed by L-serine dehydratase: AFK62_11365, AFK62_15820; threonine dehydratase: AFK62_01225.
8-Amino-7-(carboxyamino)nonanoate <=> Dethiobiotin. 8-Amino-7-(carboxyamino)nonanoate + ATP <=> Dethiobiotin + ADP + Orthophosphate (R12934, EC 6.3.3.3). Catalysed by dethiobiotin synthetase: bioD, AFK62_10000.
Decaprenol phosphate + UDP-N-acetyl-D-glucosamine <=> GlcNAc-pyrophosphoryldecaprenol. UDP-N-acetyl-D-glucosamine + Decaprenol phosphate <=> UMP + GlcNAc-pyrophosphoryldecaprenol (R12075, EC 2.7.8.35). Catalysed by UDP-GlcNAc:undecaprenyl-phosphate/decaprenyl-phosphate GlcNAc-1-phosphate transferase: AFK62_01270.
S-Adenosyl-L-methionine <=> S-Adenosyl-L-homocysteine. S-Adenosyl-L-methionine + DNA cytosine <=> S-Adenosyl-L-homocysteine + 5-Methylcytosine in DNA (R04858, EC 2.1.1.37). Catalysed by DNA (cytosine-5)-methyltransferase 1: AFK62_02805, AFK62_12260.
1D-myo-Inositol 3-phosphate <=> myo-Inositol. 1D-myo-Inositol 3-phosphate + H2O <=> myo-Inositol + Orthophosphate (R01187, EC 3.1.3.25). Catalysed by myo-inositol-1(or 4)-monophosphatase: AFK62_14840.
Glycerone <=> Glycerone phosphate. ATP + Glycerone <=> ADP + Glycerone phosphate (R01011, EC 2.7.1.29). Catalysed by glycerone kinase: AFK62_02700.
6-Phospho-D-gluconate <=> 2-Dehydro-3-deoxy-6-phospho-D-gluconate. 6-Phospho-D-gluconate <=> 2-Dehydro-3-deoxy-6-phospho-D-gluconate + H2O (R02036, EC 4.2.1.12). Catalysed by phosphogluconate dehydratase: AFK62_11545.
(S)-Malate <=> Pyruvate + CO2. (S)-Malate + NADP+ <=> Pyruvate + CO2 + NADPH + H+ (R00216, EC 1.1.1.40). Catalysed by malate dehydrogenase (oxaloacetate-decarboxylating)(NADP+): AFK62_14510.
sn-Glycerol 3-phosphate <=> 1-Acyl-sn-glycerol 3-phosphate. sn-Glycerol 3-phosphate + Acyl-CoA <=> 1-Acyl-sn-glycerol 3-phosphate + CoA (R00851, EC 2.3.1.15). Catalysed by glycerol-3-phosphate O-acyltransferase: AFK62_17905.
1-Acyl-sn-glycerol 3-phosphate <=> Phosphatidate. Phosphatidate + CoA <=> 1-Acyl-sn-glycerol 3-phosphate + Acyl-CoA (R02241, EC 2.3.1.51). Catalysed by 1-acyl-sn-glycerol-3-phosphate acyltransferase: AFK62_16385.
(S)-1-Pyrroline-5-carboxylate <=> L-Proline. L-Proline + NAD+ <=> (S)-1-Pyrroline-5-carboxylate + NADH + H+ (R01248, EC 1.5.1.2). Catalysed by pyrroline-5-carboxylate reductase: AFK62_04855.
delta-Carotene <=> alpha-Carotene (R06962, EC 5.5.1.19). Catalysed by lycopene beta-cyclase: AFK62_16825.
1,6-Anhydro-N-acetyl-beta-muramate <=> N-Acetylmuramic acid 6-phosphate. ATP + 1,6-Anhydro-N-acetyl-beta-muramate + H2O <=> ADP + N-Acetylmuramic acid 6-phosphate (R12755, EC 2.7.1.170). Catalysed by anhydro-N-acetylmuramic acid kinase: anmK (AFK62_09010).
Prephenate <=> L-Arogenate. Oxaloacetate + L-Arogenate <=> L-Aspartate + Prephenate (R01731, EC 2.6.1.57). Catalysed by aromatic-amino-acid transaminase: AFK62_17840.
Pectin <=> Pectate. Pectin + n H2O <=> n Methanol + Pectate (R02362, EC 3.1.1.11). Catalysed by pectinesterase: AFK62_06320, AFK62_09345.
L-Ornithine <=> D-Ornithine (R00672, EC 5.1.1.10). Catalysed by amino-acid racemase: AFK62_16030.
L-Arogenate <=> L-Phenylalanine. L-Arogenate <=> L-Phenylalanine + H2O + CO2 (R00691, EC 4.2.1.51). Catalysed by chorismate mutase / prephenate dehydratase: pheA.
N-Acetyl-D-glucosamine <=> N-Acetyl-D-glucosamine 6-phosphate. ATP + N-Acetyl-D-glucosamine <=> ADP + N-Acetyl-D-glucosamine 6-phosphate (R01201, EC 2.7.1.59). Catalysed by N-acetylglucosamine kinase: AFK62_07945.
Nitrate <=> Nitrite. Nitrate + Hydroquinone <=> Nitrite + Quinone + H2O (R09497, EC 1.7.5.1). Catalysed by nitrate reductase / nitrite oxidoreductase, alpha subunit: narZ; nitrate reductase / nitrite oxidoreductase, beta subunit: narH; nitrate reductase gamma subunit: narI.
Hexadecanoic acid <=> Palmitoyl-CoA. ATP + Hexadecanoic acid + CoA <=> AMP + Palmitoyl-CoA + Diphosphate (R01280, EC 6.2.1.3). Catalysed by long-chain-fatty-acid---CoA ligase: AFK62_11285, AFK62_12010.
Ubiquinone + NADH + H+ => Ubiquinol + NAD+. Ubiquinone + NADH + H+ + 4 H+ <=> Ubiquinol + NAD+ + 4 H+ (R11945, EC 7.1.1.2). Catalysed by NADH-quinone oxidoreductase subunit B: AFK62_13420; NADH-quinone oxidoreductase subunit E: AFK62_13410; NADH-quinone oxidoreductase subunit F: AFK62_13405; NADH-quinone oxidoreductase subunit G: AFK62_13400; NADH-quinone oxidoreductase subunit H: AFK62_13395; NADH-quinone oxidoreductase subunit I: AFK62_13390; NADH-quinone oxidoreductase subunit J: AFK62_13385; NADH-quinone oxidoreductase subunit K: AFK62_13380; NADH-quinone oxidoreductase subunit L: AFK62_13375; NADH-quinone oxidoreductase subunit M: AFK62_13370; NADH-quinone oxidoreductase subunit N: AFK62_13365; NADH-quinone oxidoreductase subunit C/D: AFK62_13415.
D-Ribose 5-phosphate <=> 5-Phospho-alpha-D-ribose 1-diphosphate. ATP + D-Ribose 5-phosphate <=> AMP + 5-Phospho-alpha-D-ribose 1-diphosphate (R01049, EC 2.7.6.1). Catalysed by ribose-phosphate pyrophosphokinase: AFK62_10955, AFK62_18385.
2-Oxoadipate <=> Glutaryl-CoA. 2-Oxoadipate + CoA + NAD+ <=> Glutaryl-CoA + CO2 + NADH + H+ (R01933, EC 1.2.1.-). Catalysed by dihydrolipoyl dehydrogenase: AFK62_03795; 2-oxoglutarate dehydrogenase E2 component (dihydrolipoamide succinyltransferase): AFK62_06145.
Malonyl-[acyl-carrier protein] + Hexadecanoyl-[acp] <=> 3-Oxostearoyl-[acp]. Hexadecanoyl-[acp] + Malonyl-[acyl-carrier protein] <=> 3-Oxostearoyl-[acp] + Acyl-carrier protein + CO2 (R07762, EC 2.3.1.179, 2.3.1.41). Catalysed by 3-oxoacyl-[acyl-carrier-protein] synthase I: AFK62_13615; 3-oxoacyl-[acyl-carrier-protein] synthase II: AFK62_07830.
3-Oxostearoyl-[acp] <=> (3R)-3-Hydroxyoctadecanoyl-[acyl-carrier protein]. 3-Oxostearoyl-[acp] + NADPH + H+ <=> (3R)-3-Hydroxyoctadecanoyl-[acyl-carrier protein] + NADP+ (R07763, EC 1.1.1.100). Catalysed by 3-oxoacyl-[acyl-carrier protein] reductase: fabG, AFK62_12025, AFK62_12030.
(3R)-3-Hydroxyoctadecanoyl-[acyl-carrier protein] <=> (2E)-Octadecenoyl-[acp]. (3R)-3-Hydroxyoctadecanoyl-[acyl-carrier protein] <=> (2E)-Octadecenoyl-[acp] + H2O (R07764, EC 2.3.1.-, 4.2.1.-). Catalysed by 3-hydroxyacyl-[acyl-carrier-protein] dehydratase: AFK62_04065.
(2E)-Octadecenoyl-[acp] <=> Octadecanoyl-[acyl-carrier protein]. (2E)-Octadecenoyl-[acp] + NADH + H+ <=> Octadecanoyl-[acyl-carrier protein] + NAD+ (R07765, EC 1.3.1.9). Catalysed by enoyl-[acyl-carrier protein] reductase I: AFK62_10505.
Octanoic acid <=> [Lipoyl-carrier protein E2]-N6-octanoyl-L-lysine. ATP + Octanoic acid + Lipoyl-carrier protein E2 <=> [Lipoyl-carrier protein E2]-N6-octanoyl-L-lysine + AMP + Diphosphate (R12429, EC 6.3.1.20). Catalysed by lipoate---protein ligase: lplA (AFK62_03135).
Retinol <=> Retinal. Retinol + NAD+ <=> Retinal + NADH + H+ (R02124, EC 1.1.1.1). Catalysed by S-(hydroxymethyl)glutathione dehydrogenase / alcohol dehydrogenase: AFK62_10125; alcohol dehydrogenase, propanol-preferring: AFK62_10260.
CoA <=> Acyl-carrier protein. CoA + Apo-[acyl-carrier protein] <=> Adenosine 3',5'-bisphosphate + Acyl-carrier protein (R01625, EC 2.7.8.7). Catalysed by holo-[acyl-carrier protein] synthase: acpS (AFK62_14940); enterobactin synthetase component D / holo-[acyl-carrier protein] synthase: AFK62_05615.
Acyl-carrier protein <=> Pantetheine 4'-phosphate. Acyl-carrier protein + H2O <=> Pantetheine 4'-phosphate + Apo-[acyl-carrier protein] (R01623, EC 3.1.4.14). Catalysed by acyl carrier protein phosphodiesterase: AFK62_04955.
Pantetheine 4'-phosphate <=> Dephospho-CoA. Dephospho-CoA + H2O <=> Pantetheine 4'-phosphate + AMP (R03036, EC 3.6.1.9). Catalysed by nucleoside triphosphate diphosphatase: mazG (AFK62_15765).
(S)-3-Hydroxybutanoyl-CoA <=> (R)-3-Hydroxybutanoyl-CoA (R03276, EC 5.1.2.3). Catalysed by 3-hydroxyacyl-CoA dehydrogenase / enoyl-CoA hydratase / 3-hydroxybutyryl-CoA epimerase: fadJ; 3-hydroxyacyl-CoA dehydrogenase / enoyl-CoA hydratase / 3-hydroxybutyryl-CoA epimerase / enoyl-CoA isomerase: fadB.
3-Oxopropanoate <=> beta-Alanine. beta-Alanine + 2-Oxoglutarate <=> 3-Oxopropanoate + L-Glutamate (R00908, EC 2.6.1.19). Catalysed by 4-aminobutyrate aminotransferase: AFK62_18885; 4-aminobutyrate aminotransferase / (S)-3-amino-2-methylpropionate transaminase / 5-aminovalerate transaminase: AFK62_12450.
Propanoyl-CoA <=> Propanoyl phosphate. Propanoyl-CoA + Orthophosphate <=> Propanoyl phosphate + CoA (R00921, EC 2.3.1.8). Catalysed by phosphate acetyltransferase: AFK62_13470.
Propanoyl-CoA <=> 2-Methylacetoacetyl-CoA. Propanoyl-CoA + Acetyl-CoA <=> CoA + 2-Methylacetoacetyl-CoA (R00927, EC 2.3.1.16). Catalysed by acetyl-CoA acyltransferase: fadA, fadI.
2,5-Dichloro-4-oxohex-2-enedioate <=> 2,5-Dichloro-carboxymethylenebut-2-en-4-olide. 2,5-Dichloro-carboxymethylenebut-2-en-4-olide + H2O <=> 2,5-Dichloro-4-oxohex-2-enedioate (R06835, EC 3.1.1.45). Catalysed by carboxymethylenebutenolidase: AFK62_01485.
Fumarate <=> L-Aspartate. L-Aspartate <=> Fumarate + Ammonia (R00490, EC 4.3.1.1). Catalysed by aspartate ammonia-lyase: aspA (AFK62_17635).
L-Glutamate <=> L-Glutamine. L-Glutamine + H2O <=> L-Glutamate + Ammonia (R00256, EC 3.5.1.2, 6.3.5.5). Catalysed by glutaminase: AFK62_09740; carbamoyl-phosphate synthase large subunit: carB; carbamoyl-phosphate synthase small subunit: AFK62_03435.
L-Glutamate <=> D-Glutamate (R00260, EC 5.1.1.3). Catalysed by glutamate racemase: AFK62_01150.
2-Oxoglutarate <=> L-Glutamate. 2 L-Glutamate + NADP+ <=> L-Glutamine + 2-Oxoglutarate + NADPH + H+ (R00114, EC 1.4.1.13). Catalysed by glutamate synthase (NADPH) large chain: gltB; glutamate synthase (NADPH) small chain: AFK62_02060.
L-Glutamate <=> (S)-1-Pyrroline-5-carboxylate. (S)-1-Pyrroline-5-carboxylate + NAD+ + 2 H2O <=> L-Glutamate + NADH + H+ (R00707, EC 1.2.1.88). Catalysed by RHH-type transcriptional regulator, proline utilization regulon repressor / proline dehydrogenase / delta 1-pyrroline-5-carboxylate dehydrogenase: putA.
Glyoxylate <=> Glycolate. Glycolate + NADP+ <=> Glyoxylate + NADPH + H+ (R00465, EC 1.1.1.79). Catalysed by glyoxylate/hydroxypyruvate/2-ketogluconate reductase: AFK62_19250; glyoxylate/hydroxypyruvate reductase: ghrA.
(4R)-4-Hydroxy-2-oxoglutarate <=> L-erythro-4-Hydroxyglutamate. L-erythro-4-Hydroxyglutamate + 2-Oxoglutarate <=> (4R)-4-Hydroxy-2-oxoglutarate + L-Glutamate (R05052, EC 2.6.1.1). Catalysed by aspartate aminotransferase: AFK62_07110.
L-erythro-4-Hydroxyglutamate <=> L-1-Pyrroline-3-hydroxy-5-carboxylate. L-1-Pyrroline-3-hydroxy-5-carboxylate + NAD+ + 2 H2O <=> L-erythro-4-Hydroxyglutamate + NADH + H+ (R04444, EC 1.2.1.88). Catalysed by RHH-type transcriptional regulator, proline utilization regulon repressor / proline dehydrogenase / delta 1-pyrroline-5-carboxylate dehydrogenase: putA.
L-erythro-4-Hydroxyglutamate <=> L-1-Pyrroline-3-hydroxy-5-carboxylate. L-1-Pyrroline-3-hydroxy-5-carboxylate + NADP+ + 2 H2O <=> L-erythro-4-Hydroxyglutamate + NADPH + H+ (R04445, EC 1.2.1.88). Catalysed by RHH-type transcriptional regulator, proline utilization regulon repressor / proline dehydrogenase / delta 1-pyrroline-5-carboxylate dehydrogenase: putA.
L-erythro-4-Hydroxyglutamate <=> L-4-Hydroxyglutamate semialdehyde. L-erythro-4-Hydroxyglutamate + NADH + H+ <=> L-4-Hydroxyglutamate semialdehyde + NAD+ + H2O (R05051, EC 1.2.1.88). Catalysed by RHH-type transcriptional regulator, proline utilization regulon repressor / proline dehydrogenase / delta 1-pyrroline-5-carboxylate dehydrogenase: putA.
Glycolaldehyde <=> Glycolate. Glycolaldehyde + NAD+ + H2O <=> Glycolate + NADH + H+ (R01333, EC 1.2.1.21). Catalysed by lactaldehyde dehydrogenase / glycolaldehyde dehydrogenase: AFK62_10160.
Pyridoxine <=> Pyridoxine phosphate. ATP + Pyridoxine <=> ADP + Pyridoxine phosphate (R01909, EC 2.7.1.35). Catalysed by pyridoxine kinase: AFK62_09030.
Pyridoxine <=> Pyridoxine phosphate. Pyridoxine + Orthophosphate <=> Pyridoxine phosphate + H2O (R01911, EC 3.1.3.74). Catalysed by sugar-phosphatase / pyridoxal phosphatase: AFK62_01465.
Glycine <=> L-2-Amino-3-oxobutanoic acid. Acetyl-CoA + Glycine <=> CoA + L-2-Amino-3-oxobutanoic acid (R00371, EC 2.3.1.29). Catalysed by glycine C-acetyltransferase: AFK62_19550.
Glycine <=> L-Threonine. L-Threonine <=> Glycine + Acetaldehyde (R00751, EC 4.1.2.48). Catalysed by threonine aldolase: AFK62_06850.
L-Threonine <=> L-2-Amino-3-oxobutanoic acid. L-Threonine + NAD+ <=> L-2-Amino-3-oxobutanoic acid + NADH + H+ (R01465, EC 1.1.1.103). Catalysed by threonine 3-dehydrogenase: tdh (AFK62_19545).
Ammonia <=> Hydroxylamine. Ammonia + NAD+ + H2O <=> Hydroxylamine + NADH + H+ (R00143, EC 1.7.99.1). Catalysed by hydroxylamine reductase: AFK62_06870.
Ammonia <=> Carbamoyl phosphate. ATP + Ammonia + HCO3- <=> ADP + Carbamoyl phosphate + H2O (R00150, EC 2.7.2.2). Catalysed by carbamate kinase: AFK62_02620.
Pyruvate <=> (S)-Lactate. (S)-Lactate + 2 Ferricytochrome c <=> Pyruvate + 2 Ferrocytochrome c + 2 H+ (R00196, EC 1.1.2.3). Catalysed by L-lactate dehydrogenase (cytochrome): lldD (AFK62_00965).
Acetate <=> Acetyl adenylate. ATP + Acetate <=> Diphosphate + Acetyl adenylate (R00316, EC 6.2.1.1). Catalysed by acetyl-CoA synthetase: AFK62_17730.
Acetyl adenylate <=> Acetyl-CoA. Acetyl adenylate + CoA <=> AMP + Acetyl-CoA (R00236, EC 6.2.1.1). Catalysed by acetyl-CoA synthetase: AFK62_17730.
Acetaldehyde <=> Acetate. Acetaldehyde + NADP+ + H2O <=> Acetate + NADPH + H+ (R00711, EC 1.2.1.-). Catalysed by aldehyde dehydrogenase: AFK62_10265.
Methylphosphonate <=> alpha-D-Ribose 1-methylphosphonate 5-triphosphate. ATP + Methylphosphonate <=> alpha-D-Ribose 1-methylphosphonate 5-triphosphate + Adenine (R10185, EC 2.7.8.37). Catalysed by alpha-D-ribose 1-methylphosphonate 5-triphosphate synthase subunit PhnH: phnH (AFK62_17700).
Methylglyoxal <=> Pyruvate. Methylglyoxal + NAD+ + H2O <=> Pyruvate + NADH + H+ (R00203, EC 1.2.1.22). Catalysed by lactaldehyde dehydrogenase / glycolaldehyde dehydrogenase: AFK62_10160.
Acetyl phosphate <=> Acetate. Acetyl phosphate + H2O <=> Acetate + Orthophosphate (R00317, EC 3.6.1.7). Catalysed by acylphosphatase: AFK62_07265.
Pyruvate <=> Acetyl-CoA. Acetyl-CoA + Formate <=> CoA + Pyruvate (R00212, EC 2.3.1.54). Catalysed by formate C-acetyltransferase: AFK62_06975.
Pyruvate <=> (S)-Lactate. (S)-Lactate + NAD+ <=> Pyruvate + NADH + H+ (R00703, EC 1.1.1.27). Catalysed by L-lactate dehydrogenase: ldh (AFK62_09765).
Pyruvate <=> (R)-Lactate. (R)-Lactate + NAD+ <=> Pyruvate + NADH + H+ (R00704, EC 1.1.1.28). Catalysed by D-lactate dehydrogenase (quinone): AFK62_12840; D-lactate dehydrogenase: AFK62_10235.
Pyruvate <=> L-Cysteine. L-Cysteine + H2O <=> Hydrogen sulfide + Pyruvate + Ammonia (R00782, EC 4.4.1.1, 4.4.1.13, 4.4.1.28). Catalysed by cystathionine gamma-lyase: AFK62_05480; cysteine-S-conjugate beta-lyase: AFK62_17050; cysteine-S-conjugate beta-lyase: AFK62_09105, AFK62_11665; L-cysteine desulfidase: AFK62_05180.
L-Cystine <=> Thiocysteine. L-Cystine + H2O <=> Pyruvate + Ammonia + Thiocysteine (R02408, EC 4.4.1.1, 4.4.1.13). Catalysed by cystathionine gamma-lyase: AFK62_05480; cysteine-S-conjugate beta-lyase: AFK62_17050; cysteine-S-conjugate beta-lyase: AFK62_09105, AFK62_11665.
L-Cysteate <=> 3-Sulfopyruvate. L-Cysteate + 2-Oxoglutarate <=> 3-Sulfopyruvate + L-Glutamate (R02433, EC 2.6.1.1). Catalysed by aspartate aminotransferase: AFK62_07110.
D-Alanine <=> D-Alanyl-D-alanine. ATP + 2 D-Alanine <=> ADP + Orthophosphate + D-Alanyl-D-alanine (R01150, EC 6.3.2.4). Catalysed by D-alanine-D-alanine ligase: ddl (AFK62_03675), AFK62_04830.
Pyruvate <=> Mercaptopyruvate. Mercaptopyruvate + Thioredoxin <=> Hydrogen sulfide + Pyruvate + Thioredoxin disulfide (R03105, EC 2.8.1.2). Catalysed by thiosulfate/3-mercaptopyruvate sulfurtransferase: sseA (AFK62_14765).
L-Cysteine <=> D-Cysteine (R00903, EC 5.1.1.10). Catalysed by amino-acid racemase: AFK62_16030.
D-Cysteine <=> Pyruvate. D-Cysteine + H2O <=> Hydrogen sulfide + Ammonia + Pyruvate (R01874, EC 4.4.1.15). Catalysed by D-cysteine desulfhydrase: AFK62_11980.
Pyruvate <=> Acetate. Pyruvate + Ubiquinone + H2O <=> Acetate + Ubiquinol + CO2 (R03145, EC 1.2.5.1). Catalysed by pyruvate dehydrogenase (quinone): AFK62_06855, AFK62_15060.
3-Sulfinylpyruvate <=> 3-Sulfino-L-alanine. 3-Sulfino-L-alanine + 2-Oxoglutarate <=> 3-Sulfinylpyruvate + L-Glutamate (R02619, EC 2.6.1.1). Catalysed by aspartate aminotransferase: AFK62_07110.
L-Cysteine + [Enzyme]-cysteine <=> [Enzyme]-S-sulfanylcysteine. [Enzyme]-cysteine + L-Cysteine <=> [Enzyme]-S-sulfanylcysteine + L-Alanine (R07460, EC 2.8.1.7). Catalysed by cysteine desulfurase: AFK62_14825.
Pyruvate <=> (R)-Lactate. (R)-Lactate + Quinone <=> Pyruvate + Hydroquinone (R11591, EC 1.1.5.12). Catalysed by D-lactate dehydrogenase (quinone): AFK62_12840.
Mercaptopyruvate <=> L-Cysteine. L-Cysteine + 2-Oxoglutarate <=> Mercaptopyruvate + Glutamate (R00896, EC 2.6.1.1). Catalysed by aspartate aminotransferase: AFK62_07110.
Methylglyoxal <=> Hydroxyacetone. Methylglyoxal + NADPH + H+ <=> Hydroxyacetone + NADP+ (R02528, EC 1.1.1.-). Catalysed by NADP-dependent alcohol dehydrogenase: AFK62_17065.
Phosphoenolpyruvate <=> Pyruvate. Nucleoside triphosphate + Pyruvate <=> NDP + Phosphoenolpyruvate (R02320, EC 2.7.1.40). Catalysed by pyruvate kinase: AFK62_08620, AFK62_11560.
Oxaloacetate <=> L-Aspartate. L-Aspartate + H2O + Oxygen <=> Oxaloacetate + Ammonia + Hydrogen peroxide (R00357, EC 1.4.3.16). Catalysed by L-aspartate oxidase: AFK62_14995.
2-Oxoglutarate <=> Succinyl-CoA. 2-Oxoglutarate + CoA + NAD+ <=> Succinyl-CoA + CO2 + NADH + H+ (R08549, EC 1.2.1.105). Catalysed by 2-oxoglutarate dehydrogenase E1 component: AFK62_06140; dihydrolipoyl dehydrogenase: AFK62_03795; 2-oxoglutarate dehydrogenase E2 component (dihydrolipoamide succinyltransferase): AFK62_06145.
D-Glutamate <=> D-Glutamine. D-Glutamine + H2O <=> D-Glutamate + Ammonia (R01579, EC 3.5.1.2). Catalysed by glutaminase: AFK62_09740.
L-Glutamine <=> D-Glutamine (R00579, EC 5.1.1.10). Catalysed by amino-acid racemase: AFK62_16030.
4-Hydroxybutanoic acid <=> Succinate semialdehyde. 4-Hydroxybutanoic acid + NAD+ <=> Succinate semialdehyde + NADH + H+ (R01644, EC 1.1.1.61). Catalysed by 4-hydroxybutyrate dehydrogenase / sulfolactaldehyde 3-reductase: AFK62_19810.
2-Methylprop-2-enoyl-CoA <=> (S)-3-Hydroxyisobutyryl-CoA. 2-Methylprop-2-enoyl-CoA + H2O <=> (S)-3-Hydroxyisobutyryl-CoA (R04224, EC 4.2.1.17). Catalysed by 3-hydroxyacyl-CoA dehydrogenase / enoyl-CoA hydratase / 3-hydroxybutyryl-CoA epimerase: fadJ; 3-hydroxyacyl-CoA dehydrogenase / enoyl-CoA hydratase / 3-hydroxybutyryl-CoA epimerase / enoyl-CoA isomerase: fadB.
